Threonine and Lysine Metabolism in an organism or community that the file does not name
Subsystem of 137 (SBRG/bigg_models), a genome-scale metabolic model of an organism or community that the file does not name. It holds 19 reactions and 19 genes.

1. Aspartate kinase (ASPK), EC 2.7.2.4
   L-Aspartate + ATP ⇌ 4-Phospho-L-aspartate + ADP  (cytosol)
   Genes: ECNA114_4646 or ECNA114_4079 or ECNA114_4180

2. Aspartate-semialdehyde dehydrogenase (ASAD), EC 1.2.1.11
   NADP+ + Phosphate + L-Aspartate 4-semialdehyde ⇌ 4-Phospho-L-aspartate + NADPH + H+  (cytosol)
   Genes: ECNA114_3543

3. L-allo-threonine dehydrogenase (ATHRDHr), EC 1.1.1.381
   L-Allo-threonine + NADP+ ⇌ L-2-Amino-3-oxobutanoate + H+ + NADPH  (cytosol)
   Genes: ECNA114_1620

4. L-2-amino-3-oxobutanoate decarboxylation (spontaneous) (AOBUTDs), EC 1.1.1.381
   H+ + L-2-Amino-3-oxobutanoate → CO2 + Aminoacetone  (cytosol)
   Genes: none (spontaneous)

5. Aminopropanol dehydrogenase reversible (APPLDHr), EC 1.1.1.75, 2.3.1.37
   Aminoacetone + NADH + H+ ⇌ 1-Aminopropan-2-ol + NAD+  (cytosol)
   Genes: ECNA114_4086

6. Homoserine dehydrogenase (NADPH) (HSDy), EC 1.1.1.3
   NADP+ + L-Homoserine ⇌ L-Aspartate 4-semialdehyde + H+ + NADPH  (cytosol)
   Genes: ECNA114_4079 or ECNA114_4646

7. Dihydrodipicolinate synthase (DHDPS)
   Pyruvate + L-Aspartate 4-semialdehyde → 2 H2O + 2,3-Dihydrodipicolinate + H+  (cytosol)
   Genes: ECNA114_2563

8. Dihydrodipicolinate reductase (NADPH) (DHDPRy), EC 1.3.1.26
   2,3-Dihydrodipicolinate + H+ + NADPH → 2,3,4,5-Tetrahydrodipicolinate + NADP+  (cytosol)
   Genes: ECNA114_0016

9. Tetrahydrodipicolinate succinylase (THDPS), EC 2.3.1.117
   H2O + Succinyl-CoA + 2,3,4,5-Tetrahydrodipicolinate → CoA + N-Succinyl-2-L-amino-6-oxoheptanedioate  (cytosol)
   Genes: ECNA114_0155

10. Succinyldiaminopimelate transaminase (SDPTA), EC 2.6.1.17
   2-Oxoglutarate + N-Succinyl-LL-2,6-diaminoheptanedioate ⇌ L-Glutamate + N-Succinyl-2-L-amino-6-oxoheptanedioate  (cytosol)
   Genes: ECNA114_3462

11. Homoserine kinase (HSK), EC 2.7.1.39
   ATP + L-Homoserine → H+ + ADP + O-Phospho-L-homoserine  (cytosol)
   Genes: ECNA114_4647

12. Threonine synthase (THRS), EC 4.2.3.1
   H2O + O-Phospho-L-homoserine → Phosphate + L-Threonine  (cytosol)
   Genes: ECNA114_4648

13. THRAi
   L-Threonine → Glycine + Acetaldehyde  (cytosol)
   Genes: ECNA114_2624 or ECNA114_0812

14. Phospho-L-threonine phosphatase (periplasmic) (PTHRpp), EC 3.1.3
   L-Threonine O-3-phosphate + H2O → L-Threonine + Phosphate  (periplasm)
   Genes: ECNA114_4227

15. Succinyl-diaminopimelate desuccinylase (SDPDS), EC 3.5.1.18
   N-Succinyl-LL-2,6-diaminoheptanedioate + H2O → Succinate + LL-2,6-Diaminoheptanedioate  (cytosol)
   Genes: ECNA114_2556

16. Diaminopimelate epimerase (DAPE), EC 5.1.1.7
   LL-2,6-Diaminoheptanedioate ⇌ meso-2,6-Diaminoheptanedioate  (cytosol)
   Genes: ECNA114_3946

17. Diaminopimelate decarboxylase (DAPDC), EC 4.1.1.20
   H+ + meso-2,6-Diaminoheptanedioate → CO2 + L-Lysine  (cytosol)
   Genes: ECNA114_2898

18. Lysine decarboxylase (LYSDC), EC 4.1.1.18
   L-Lysine + H+ → CO2 + 1,5-Diaminopentane  (cytosol)
   Genes: ECNA114_0176

19. THRA2i
   L-Allo-threonine → Glycine + Acetaldehyde  (cytosol)
   Genes: ECNA114_2624 or ECNA114_0812